Pathway: Viral life cycle - HIV-1 - Escherichia coli DH1
KEGG pathway edh03250
Organism: Escherichia coli DH1 (Prokaryotes > Bacteria > Enterobacteria > Escherichia)
Genes are placed on KEGG's reference pathway by orthology. The organism may not use every step.
Class: Genetic Information Processing > Information processing in viruses

## Genes
EcDH1_0349: Peptidylprolyl isomerase [K03767; EC 5.2.1.8]
